Cardiolipin Biosynthesis CL(14:0/14:0/18:2(9Z,11Z)/24:0) (SMP0273348)

Organism: Mus musculus
Category: Metabolite Pathway / Metabolic

Summary:
Cardiolipin (CL) is an important component of the inner mitochondrial membrane where it constitutes about 20% of the total lipid composition. It is essential for the optimal function of numerous enzymes that are involved in mitochondrial energy metabolism (Wikipedia). Cardiolipin biosynthesis occurs mainly in the mitochondria, but there also exists an alternative synthesis route for CDP-diacylglycerol that takes place in the endoplasmic reticulum. This second route may supplement this pathway. All membrane-localized enzymes are coloured dark green in the image. First, dihydroxyacetone phosphate (or glycerone phosphate) from glycolysis is used by the cytosolic enzyme glycerol-3-phosphate dehydrogenase [NAD(+)] to synthesize sn-glycerol 3-phosphate. Second, the mitochondrial outer membrane enzyme glycerol-3-phosphate acyltransferase esterifies an acyl-group to the sn-1 position of sn-glycerol 3-phosphate to form 1-acyl-sn-glycerol 3-phosphate (lysophosphatidic acid or LPA). Third, the enzyme 1-acyl-sn-glycerol-3-phosphate acyltransferase converts LPA into phosphatidic acid (PA or 1,2-diacyl-sn-glycerol 3-phosphate) by esterifying an acyl-group to the sn-2 position of the glycerol backbone. PA is then transferred to the inner mitochondrial membrane to continue cardiolipin synthesis. Fourth, magnesium-dependent phosphatidate cytidylyltransferase catalyzes the conversion of PA into CDP-diacylglycerol. Fifth, CDP-diacylglycerol--glycerol-3-phosphate 3-phosphatidyltransferase synthesizes phosphatidylglycerophosphate (PGP). Sixth, phosphatidylglycerophosphatase and protein-tyrosine phosphatase dephosphorylates PGP to form phosphatidylglycerol (PG). Last, cardiolipin synthase catalyzes the synthesis of cardiolipin by transferring a phosphatidyl group from a second CDP-diacylglycerol to PG. It requires a divalent metal cation cofactor.

References:
PMID 3027100, PMID 3755721, PMID 3015943, PMID 1721057, PMID 16682971, PMID 16141072